One subsystem of bin6_SPAdes_re-assembly_contigs.fa_assembly.RAST.mdl (vicru93/Community-scale-metabolic-modelling-in-AD), a genome-scale metabolic model of an organism or community that the file does not name: 15 reactions and 4 genes.
The model file names no subsystems; reactions are grouped by the subsystem or pathway that their identifiers have in BiGG, VMH, KEGG or MetaCyc, so a group may be only a fragment of its pathway.

reaction | equation | compartment | EC | gene rule | PMID
ATP:cob(I)yrinic acid-a,c-diamide Cobeta-adenosyltransferase | ATP + H+ + Cob(I)yrinate diamide → Triphosphate + Adenosyl cobyrinate diamide | cytosol | 2.5.1.17 | bin6_SPAdes_re-assembly_contigs.fa_assembly.RAST.CDS.2809_mRNA and bin6_SPAdes_re-assembly_contigs.fa_assembly.RAST.CDS.2809 | -
[c0] | 2 ATP + Reduced-Flavoproteins + 2 Cbi(II) ⇌ 3 H+ + 2 Triphosphate + 2 Adenosyl cobinamide + Oxidized-Flavoproteins | cytosol | 2.5.1.17 | bin6_SPAdes_re-assembly_contigs.fa_assembly.RAST.CDS.2809_mRNA and bin6_SPAdes_re-assembly_contigs.fa_assembly.RAST.CDS.2809 | -
ATP:cob(I)alamin Co-beta-adenosyltransferase | ATP + Cbl ⇌ Calomide + Triphosphate | cytosol | 2.5.1.17 | bin6_SPAdes_re-assembly_contigs.fa_assembly.RAST.CDS.2809_mRNA and bin6_SPAdes_re-assembly_contigs.fa_assembly.RAST.CDS.2809 | -
rxn04413 | GTP + Adenosyl cobinamide → GDP + H+ + Adenosyl cobinamide phosphate | cytosol | 2.7.1.156 | - | -
Adenosyl cobinamide phosphate guanyltransferase | Adenosyl cobinamide phosphate + GTP → Adenosylcobinamide-GDP + PPi + H+ | cytosol | 2.7.7.62 | - | -
Adenosylcobalamin 5'-phosphate synthase | alpha-Ribazole + Adenosylcobinamide-GDP → H+ + GMP + Calomide | cytosol | 2.7.8.26 | - | -
ATP:cobinamide Cobeta-adenosyltransferase | ATP + H+ + Cobinamide → Triphosphate + Adenosyl cobinamide | cytosol | 2.5.1.17 | bin6_SPAdes_re-assembly_contigs.fa_assembly.RAST.CDS.2809_mRNA and bin6_SPAdes_re-assembly_contigs.fa_assembly.RAST.CDS.2809 | -
5-aminolevulinate hydro-lyase (adding 5-aminolevulinate and cyclizing; porphobilinogen-forming) | 2 5-Aminolevulinate → 2 H2O + H+ + Porphobilinogen | cytosol | 4.2.1.24 | - | -
porphobilinogen:(4-[2-carboxyethyl]-3-[carboxymethyl]pyrrol-2-yl)methyltransferase (hydrolysing) | 4 Porphobilinogen + H2O → 4 NH3 + Hydroxymethylbilane | cytosol | 2.5.1.61, 4.3.1.8 | - | -
Hydroxymethylbilane hydro-lyase(cyclizing) | Hydroxymethylbilane ⇌ H2O + UroporphyrinogenIII | cytosol | 4.2.1.75 | bin6_SPAdes_re-assembly_contigs.fa_assembly.RAST.CDS.3369_mRNA and bin6_SPAdes_re-assembly_contigs.fa_assembly.RAST.CDS.3369 | -
Uroporphyrinogen-III carboxy-lyase | 4 H+ + UroporphyrinogenIII → 4 CO2 + CoproporphyrinogenIII | cytosol | 4.1.1.37 | - | -
coproporphyrinogen-III:S-adenosyl-L-methionine oxidoreductase(decarboxylating) | CoproporphyrinogenIII + 2 S-Adenosyl-L-methionine → 2 CO2 + 2 L-Methionine + ProtoporphyrinogenIX + 2 5'-Deoxyadenosine | cytosol | 1.3.99.22, 1.3.98.3 | - | -
Nicotinate-nucleotide:dimethylbenzimidazole phospho-D-ribosyltransferase | Nicotinate ribonucleotide + Dimethylbenzimidazole → H+ + Niacin + alpha-Ribazole 5'-phosphate | cytosol | 2.4.2.21 | - | -
alpha-ribazole 5-phosphate phosphatase | alpha-Ribazole 5'-phosphate + H2O → alpha-Ribazole + Phosphate | cytosol | 3.1.3.73 | - | -
protoheme ferro-lyase (protoporphyrin-forming) | Protoporphyrin + Fe2+ → Heme + 2 H+ | cytosol | 4.99.1.1 | - | -

Subsystem: Porphyrin and chlorophyll metabolism